Pyruvate metabolism - Pseudomonas aeruginosa YL84
KEGG pathway paeg00620
Organism: Pseudomonas aeruginosa YL84 (Prokaryotes > Bacteria > other Gammaproteobacteria > Pseudomonas)
Derived from the reference map by orthology, which does not show that the pathway is active here.
Class: Metabolism > Carbohydrate metabolism

[Pyruvate oxidation, pyruvate => acetyl-CoA (module M00307, complete in this genome)]
(1) Pyruvate + Thiamin diphosphate => 2-(alpha-Hydroxyethyl)thiamine diphosphate. Pyruvate + Thiamin diphosphate <=> 2-(alpha-Hydroxyethyl)thiamine diphosphate + CO2 (R00014, EC 1.2.4.1). Catalysed by pyruvate dehydrogenase E1 component: aceE (AI22_06800).
(2) 2-(alpha-Hydroxyethyl)thiamine diphosphate + Enzyme N6-(lipoyl)lysine <=> [Dihydrolipoyllysine-residue acetyltransferase] S-acetyldihydrolipoyllysine + Thiamin diphosphate (R03270, EC 1.2.4.1). Catalysed by pyruvate dehydrogenase E1 component: aceE.
(3) [Dihydrolipoyllysine-residue acetyltransferase] S-acetyldihydrolipoyllysine <=> Acetyl-CoA + Enzyme N6-(dihydrolipoyl)lysine. Acetyl-CoA + Enzyme N6-(dihydrolipoyl)lysine <=> CoA + [Dihydrolipoyllysine-residue acetyltransferase] S-acetyldihydrolipoyllysine (R02569, EC 2.3.1.12). Catalysed by pyruvate dehydrogenase E2 component (dihydrolipoyllysine-residue acetyltransferase): AI22_06795, AI22_29555.
- Alternative to steps 1-3: Pyruvate => Acetyl-CoA. Pyruvate + CoA + NAD+ <=> Acetyl-CoA + CO2 + NADH + H+ (R00209, EC 1.2.1.104). Catalysed by pyruvate dehydrogenase E1 component: aceE; dihydrolipoyl dehydrogenase: AI22_15905, AI22_07750, AI22_19485; pyruvate dehydrogenase E2 component (dihydrolipoyllysine-residue acetyltransferase): AI22_06795, AI22_29555.
(4) Enzyme N6-(dihydrolipoyl)lysine <=> Enzyme N6-(lipoyl)lysine. Enzyme N6-(dihydrolipoyl)lysine + NAD+ <=> Enzyme N6-(lipoyl)lysine + NADH + H+ (R07618, EC 1.8.1.4). Catalysed by dihydrolipoyl dehydrogenase: AI22_15905, AI22_07750, AI22_19485.

[Phosphate acetyltransferase-acetate kinase pathway, acetyl-CoA => acetate (module M00579, complete in this genome)]
(1) Acetyl-CoA <=> Acetyl phosphate. Acetyl-CoA + Orthophosphate <=> CoA + Acetyl phosphate (R00230, EC 2.3.1.8). Catalysed by phosphate acetyltransferase: AI22_11670.
(2) Acetyl phosphate <=> Acetate. ATP + Acetate <=> ADP + Acetyl phosphate (R00315, EC 2.7.2.1). Catalysed by acetate kinase: AI22_11675.

[C4-dicarboxylic acid cycle, NADP - malic enzyme type (module M00172, partly present)]
(1) Phosphoenolpyruvate => Oxaloacetate. Orthophosphate + Oxaloacetate <=> H2O + Phosphoenolpyruvate + CO2 (R00345, EC 4.1.1.31). Catalysed by phosphoenolpyruvate carboxylase: AI22_26930.
(2) Oxaloacetate <=> (S)-Malate. Reaction R00343. No gene is listed for this step.
(3) (S)-Malate <=> Pyruvate + CO2. (S)-Malate + NADP+ <=> Pyruvate + CO2 + NADPH + H+ (R00216, EC 1.1.1.40). Catalysed by malate dehydrogenase (oxaloacetate-decarboxylating)(NADP+): AI22_06645.
(4) Pyruvate <=> Phosphoenolpyruvate. Reaction R00206. No gene is listed for this step.

[Further reactions]
- Pyruvate <=> Phosphoenolpyruvate. ATP + Pyruvate + H2O <=> AMP + Phosphoenolpyruvate + Orthophosphate (R00199, EC 2.7.9.2). Catalysed by pyruvate, water dikinase: AI22_16840.
- Phosphoenolpyruvate => Pyruvate. ATP + Pyruvate <=> ADP + Phosphoenolpyruvate (R00200, EC 2.7.1.40). Catalysed by pyruvate kinase: AI22_10520, AI22_15050.
- Acetyl phosphate => Acetate. Acetyl phosphate + H2O <=> Acetate + Orthophosphate (R00317, EC 3.6.1.7). Catalysed by acylphosphatase: AI22_12300.
- Acetate <=> Acetyl-CoA. ATP + Acetate + CoA <=> ADP + Acetyl-CoA + Orthophosphate (R00229, EC 6.2.1.13). Catalysed by acetate---CoA ligase (ADP-forming): AI22_06995, AI22_13065.
- Acetate <=> Acetyl adenylate. ATP + Acetate <=> Diphosphate + Acetyl adenylate (R00316, EC 6.2.1.1). Catalysed by acetyl-CoA synthetase: AI22_08265, AI22_11935, AI22_21060.
- Acetyl adenylate <=> Acetyl-CoA. Acetyl adenylate + CoA <=> AMP + Acetyl-CoA (R00236, EC 6.2.1.1). Catalysed by acetyl-CoA synthetase: AI22_08265, AI22_11935, AI22_21060.
- Acetyl-CoA => Acetoacetyl-CoA. 2 Acetyl-CoA <=> CoA + Acetoacetyl-CoA (R00238, EC 2.3.1.9). Catalysed by acetyl-CoA C-acetyltransferase: AI22_07990, AI22_16665, AI22_18085, AI22_28410, AI22_21050.
- Acetyl-CoA => (S)-Malate. (S)-Malate + CoA <=> Acetyl-CoA + H2O + Glyoxylate (R00472, EC 2.3.3.9). Catalysed by malate synthase: AI22_01465.
- (S)-Malate <=> Pyruvate. (S)-Malate + NAD+ <=> Pyruvate + CO2 + NADH + H+ (R00214, EC 1.1.1.38). Catalysed by malate dehydrogenase (oxaloacetate-decarboxylating): AI22_25940.
- Pyruvate => Oxaloacetate. ATP + Pyruvate + HCO3- <=> ADP + Orthophosphate + Oxaloacetate (R00344, EC 6.4.1.1). Catalysed by pyruvate carboxylase subunit A: AI22_04625; pyruvate carboxylase subunit B: AI22_04630.
- Oxaloacetate => Pyruvate. Oxaloacetate <=> Pyruvate + CO2 (R00217, EC 4.1.1.112). Catalysed by oxaloacetate decarboxylase: AI22_07535.
- Pyruvate => Acetate. Pyruvate + Ubiquinone + H2O <=> Acetate + Ubiquinol + CO2 (R03145, EC 1.2.5.1). Catalysed by pyruvate dehydrogenase (quinone): AI22_18595, AI22_05350.
- Acetate <=> Acetyl-CoA. Succinyl-CoA + Acetate <=> Acetyl-CoA + Succinate (R10343, EC 2.8.3.18). Catalysed by succinyl-CoA:acetate CoA-transferase: AI22_04570.
- Acetyl-CoA => Malonyl-CoA. ATP + Acetyl-CoA + HCO3- <=> ADP + Orthophosphate + Malonyl-CoA (R00742, EC 6.4.1.2). Catalysed by acetyl-CoA carboxylase, biotin carboxylase subunit: AI22_07655, AI22_01405; acetyl-CoA carboxylase carboxyl transferase subunit alpha: AI22_26690; acetyl-CoA carboxylase carboxyl transferase subunit beta: AI22_24060; acetyl-CoA carboxylase biotin carboxyl carrier protein: AI22_07660, AI22_01410.
- Acetyl-CoA => alpha-Isopropylmalate. alpha-Isopropylmalate + CoA <=> Acetyl-CoA + 3-Methyl-2-oxobutanoic acid + H2O (R01213, EC 2.3.3.13). Catalysed by 2-isopropylmalate synthase: AI22_14145, AI22_27500.
- (R)-Lactate => Pyruvate. (R)-Lactate + Acceptor <=> Pyruvate + Reduced acceptor (R00297, EC 1.1.99.6). Catalysed by D-lactate dehydrogenase: AI22_08060.
- (R)-Lactate <=> Pyruvate. (R)-Lactate + NAD+ <=> Pyruvate + NADH + H+ (R00704, EC 1.1.1.28). Catalysed by D-lactate dehydrogenase: AI22_12155.
- Oxaloacetate <=> Phosphoenolpyruvate. ATP + Oxaloacetate <=> ADP + Phosphoenolpyruvate + CO2 (R00341, EC 4.1.1.49). Catalysed by phosphoenolpyruvate carboxykinase (ATP): AI22_05895.
- Phosphoenolpyruvate => Pyruvate. Nucleoside triphosphate + Pyruvate <=> NDP + Phosphoenolpyruvate (R02320, EC 2.7.1.40). Catalysed by pyruvate kinase: AI22_10520, AI22_15050.
- (S)-Malate <=> Fumarate. (S)-Malate <=> Fumarate + H2O (R01082, EC 4.2.1.2). Catalysed by fumarate hydratase, class I: AI22_10500; fumarate hydratase, class II: fumC (AI22_11765), AI22_09800.
- (S)-Malate <=> Oxaloacetate. (S)-Malate + FAD <=> Oxaloacetate + FADH2 (R01257, EC 1.1.5.4). Catalysed by malate dehydrogenase (quinone): AI22_08890, AI22_25840.
- (S)-Lactate => Pyruvate. (S)-Lactate + 2 Ferricytochrome c <=> Pyruvate + 2 Ferrocytochrome c + 2 H+ (R00196, EC 1.1.2.3). Catalysed by L-lactate dehydrogenase (cytochrome): lldD (AI22_20155), lldD (AI22_08065).
- Ethanol <=> Acetaldehyde. Ethanol + NADP+ <=> Acetaldehyde + NADPH + H+ (R00746, EC 1.1.1.2). Catalysed by alcohol dehydrogenase (NADP+): AI22_19610.
- Acetaldehyde <=> Acetate. Acetaldehyde + NAD+ + H2O <=> Acetate + NADH + H+ (R00710, EC 1.2.1.3). Catalysed by aldehyde dehydrogenase (NAD+): AI22_07400.
- Acetaldehyde <=> Acetate. Acetaldehyde + NADP+ + H2O <=> Acetate + NADPH + H+ (R00711, EC 1.2.1.-). Catalysed by aldehyde dehydrogenase: AI22_18000, AI22_28895.
- Ethanol <=> Acetaldehyde. Ethanol + NAD+ <=> Acetaldehyde + NADH + H+ (R00754, EC 1.1.1.1). Catalysed by S-(hydroxymethyl)glutathione dehydrogenase / alcohol dehydrogenase: AI22_26640; alcohol dehydrogenase, propanol-preferring: AI22_04670.
- (R)-S-Lactoylglutathione => (R)-Lactate. (R)-S-Lactoylglutathione + H2O <=> Glutathione + (R)-Lactate (R01736, EC 3.1.2.6). Catalysed by hydroxyacylglutathione hydrolase: AI22_17095, AI22_11655.
- Methylglyoxal => (R)-Lactate. (R)-Lactate <=> Methylglyoxal + H2O (R09796, EC 4.2.1.130). Catalysed by D-lactate dehydratase / protein deglycase: AI22_13740.
- (R)-S-Lactoylglutathione <=> Methylglyoxal. (R)-S-Lactoylglutathione <=> Glutathione + Methylglyoxal (R02530, EC 4.4.1.5). Catalysed by lactoylglutathione lyase: AI22_26105, AI22_06330, AI22_11020.
- Ethanol <=> Acetaldehyde. Ethanol + 2 Ferricytochrome c <=> 2 Ferrocytochrome c + Acetaldehyde + 2 H+ (R05198, EC 1.1.2.8). Catalysed by alcohol dehydrogenase (cytochrome c): AI22_17990.
- Ethanol => Acetaldehyde. Ethanol + Ubiquinone <=> Acetaldehyde + Ubiquinol (R09479, EC 1.1.5.5). Catalysed by alcohol dehydrogenase (quinone), cytochrome c subunit: AI22_19565.

[Other genes on the map]
- AI22_28265: 2-ketogluconate reductase [K00090; EC 1.1.1.79, 1.1.1.81, 1.1.1.215]

[Modules complete in this genome]
- Phosphate acetyltransferase-acetate kinase pathway, acetyl-CoA => acetate (M00579)
- Pyruvate oxidation, pyruvate => acetyl-CoA (M00307)
